Arginine and proline metabolism in Weissella confusa
Subsystem of Weissella_confusa_MAG_01_testmultiplegenomes (TheMEMOLab/SalmonMicrobialGenomeAtlas_SMGA), a genome-scale metabolic model of Weissella confusa. It holds 4 reactions and 4 genes.

1. Arginine deiminase
   L-arginine + H2O → L-citrulline + Ammonium  (cytosol)
   Genes: Weissella_confusa_MAG_01__testmultiplegenomes.RAST.CDS.568

2. Carbamate kinase, EC 2.7.2.2
   ATP + CO2 + Ammonium ⇌ ADP + Carbamoyl phosphate + 2 H+  (cytosol)
   Genes: Weissella_confusa_MAG_01__testmultiplegenomes.RAST.CDS.571

3. Creatinine iminohydrolase
   creatinine + H2O + H+ ⇌ N-Methylhydantoin + Ammonium  (cytosol)
   Genes: Weissella_confusa_MAG_01__testmultiplegenomes.RAST.CDS.74

4. methylthioadenosine nucleosidase, EC 3.2.2.16, 3.2.2.9
   5-Methylthioadenosine + H2O → 5-Methylthio-D-ribose + Adenine  (cytosol)
   Genes: Weissella_confusa_MAG_01__testmultiplegenomes.RAST.CDS.579 and Weissella_confusa_MAG_01__testmultiplegenomes.RAST.CDS.579